Carbon fixation in photosynthetic organisms - Clostridium botulinum Ba4
KEGG pathway cbi00710
Organism: Clostridium botulinum Ba4 (Prokaryotes > Bacteria > Clostridia > Clostridium)
Projected from a reference pathway through KEGG orthologs, so not all of it need apply to this organism.
Class: Metabolism > Energy metabolism

[Reductive pentose phosphate cycle (Calvin cycle) (module M00165, partly present)]
(1) CO2 + D-Ribulose 1,5-bisphosphate => 3-Phospho-D-glycerate. Reaction R00024. No gene is listed for this step.
(2) 3-Phospho-D-glycerate => 3-Phospho-D-glyceroyl phosphate. ATP + 3-Phospho-D-glycerate <=> ADP + 3-Phospho-D-glyceroyl phosphate (R01512, EC 2.7.2.3). Catalysed by phosphoglycerate kinase: pgk (CLJ_B0275).
(3) 3-Phospho-D-glyceroyl phosphate => D-Glyceraldehyde 3-phosphate. D-Glyceraldehyde 3-phosphate + Orthophosphate + NAD+ <=> 3-Phospho-D-glyceroyl phosphate + NADH + H+ (R01061, EC 1.2.1.12, 1.2.1.59). Catalysed by glyceraldehyde 3-phosphate dehydrogenase (phosphorylating): gap_1 (CLJ_B0274); glyceraldehyde-3-phosphate dehydrogenase (NAD(P)+) (phosphorylating): gap_2 (CLJ_B1144). Alternatively: D-Glyceraldehyde 3-phosphate + Orthophosphate + NADP+ <=> 3-Phospho-D-glyceroyl phosphate + NADPH + H+ (R01063, EC 1.2.1.59). Catalysed by glyceraldehyde-3-phosphate dehydrogenase (NAD(P)+) (phosphorylating): gap_2.
(4) D-Glyceraldehyde 3-phosphate <=> Glycerone phosphate (R01015, EC 5.3.1.1). Catalysed by triosephosphate isomerase (TIM): tpiA (CLJ_B0276).
(5) D-Glyceraldehyde 3-phosphate + Glycerone phosphate => D-Fructose 1,6-bisphosphate. D-Fructose 1,6-bisphosphate <=> Glycerone phosphate + D-Glyceraldehyde 3-phosphate (R01068, EC 4.1.2.13). Catalysed by fructose-bisphosphate aldolase, class II: fba (CLJ_B0240).
(6) D-Fructose 1,6-bisphosphate => D-Fructose 6-phosphate. D-Fructose 1,6-bisphosphate + H2O <=> D-Fructose 6-phosphate + Orthophosphate (R00762, EC 3.1.3.11). Catalysed by fructose-1,6-bisphosphatase II: glpX (CLJ_B2846); fructose-1,6-bisphosphatase III: CLJ_B0592.
(7) D-Fructose 6-phosphate + D-Glyceraldehyde 3-phosphate <=> D-Erythrose 4-phosphate + D-Xylulose 5-phosphate (R01067, EC 2.2.1.1). Catalysed by transketolase: CLJ_B3697, CLJ_B3698.
(8) D-Erythrose 4-phosphate + Glycerone phosphate => Sedoheptulose 1,7-bisphosphate. Sedoheptulose 1,7-bisphosphate <=> Glycerone phosphate + D-Erythrose 4-phosphate (R01829, EC 4.1.2.13). Catalysed by fructose-bisphosphate aldolase, class II: fba.
(9) From the product of step 7: D-Erythrose 4-phosphate + D-Fructose 6-phosphate => Sedoheptulose 7-phosphate + D-Glyceraldehyde 3-phosphate. Sedoheptulose 7-phosphate + D-Glyceraldehyde 3-phosphate <=> D-Erythrose 4-phosphate + D-Fructose 6-phosphate (R08575, EC 2.2.1.2). Catalysed by transaldolase: CLJ_B2361, CLJ_B1340.
(10) From the product of step 8: Sedoheptulose 1,7-bisphosphate => Sedoheptulose 7-phosphate. Reaction R01845. No gene is listed for this step.
(11) Sedoheptulose 7-phosphate + D-Glyceraldehyde 3-phosphate <=> D-Ribose 5-phosphate + D-Xylulose 5-phosphate (R01641, EC 2.2.1.1). Catalysed by transketolase: CLJ_B3697, CLJ_B3698.
(12) D-Ribose 5-phosphate <=> D-Ribulose 5-phosphate (R01056, EC 5.3.1.6). Catalysed by ribose 5-phosphate isomerase B: rpiB (CLJ_B0182).
(13) From the product of step 11: D-Xylulose 5-phosphate => D-Ribulose 5-phosphate. D-Ribulose 5-phosphate <=> D-Xylulose 5-phosphate (R01529, EC 5.1.3.1). Catalysed by ribulose-phosphate 3-epimerase: rpe (CLJ_B2732).
(14) D-Ribulose 5-phosphate => D-Ribulose 1,5-bisphosphate. Reaction R01523. No gene is listed for this step.

[Further reactions]
- Pyruvate => Phosphoenolpyruvate. ATP + Pyruvate + Orthophosphate <=> AMP + Phosphoenolpyruvate + Diphosphate (R00206, EC 2.7.9.1). Catalysed by pyruvate, orthophosphate dikinase: ppdK (CLJ_B3198).
